A KEGG organism pathway
Organism: Tatumella citrea (Prokaryotes > Bacteria > Enterobacteria > Tatumella)
The steps and any description are KEGG's general ones. This genome's genes are matched to them by orthology.

## Reactions
- 2-Hydroxymuconate <=> gamma-Oxalocrotonate (R03966, EC 5.3.2.6). Catalysed by 4-oxalocrotonate tautomerase: A7K98_00110, A7K98_08195.
- Acetaldehyde => Acetyl-CoA. Acetaldehyde + CoA + NAD+ <=> Acetyl-CoA + NADH + H+ (R00228, EC 1.2.1.10). Catalysed by acetaldehyde dehydrogenase / alcohol dehydrogenase: A7K98_10335.
- 2-Hydroxy-5-methyl-cis,cis-muconate <=> 2-Oxo-5-methyl-cis-muconate (R05389, EC 5.3.2.6). Catalysed by 4-oxalocrotonate tautomerase: A7K98_00110, A7K98_08195.
- 3-Carboxy-cis,cis-muconate => 2-Carboxy-2,5-dihydro-5-oxofuran-2-acetate. 2-Carboxy-2,5-dihydro-5-oxofuran-2-acetate <=> 3-Carboxy-cis,cis-muconate (R03307, EC 5.5.1.2). Catalysed by 3-carboxy-cis,cis-muconate cycloisomerase: A7K98_10945.
- 2-Carboxy-2,5-dihydro-5-oxofuran-2-acetate => 2-Oxo-2,3-dihydrofuran-5-acetate. 2-Carboxy-2,5-dihydro-5-oxofuran-2-acetate <=> 2-Oxo-2,3-dihydrofuran-5-acetate + CO2 (R03470, EC 4.1.1.44). Catalysed by 4-carboxymuconolactone decarboxylase: A7K98_01445, A7K98_09465, A7K98_10985, A7K98_11740.
- Phenol => 4-Hydroxybenzoate. 4-Hydroxybenzoate <=> Phenol + CO2 (R01238, EC 4.1.1.61). Catalysed by flavin prenyltransferase: A7K98_13750, A7K98_19075.
- epsilon-Caprolactone => 6-Hydroxyhexanoic acid. epsilon-Caprolactone + H2O <=> 6-Hydroxyhexanoic acid (R03751, EC 3.1.1.17). Catalysed by gluconolactonase: A7K98_02605.
- 1-Hydroxymethylnaphthalene => 1-Naphthaldehyde. 1-Hydroxymethylnaphthalene + NAD+ <=> 1-Naphthaldehyde + NADH + H+ (R06917, EC 1.1.1.1). Catalysed by S-(hydroxymethyl)glutathione dehydrogenase / alcohol dehydrogenase: A7K98_17570; acetaldehyde dehydrogenase / alcohol dehydrogenase: A7K98_10335; alcohol dehydrogenase, propanol-preferring: A7K98_05000.
- (2-Naphthyl)methanol => 2-Naphthaldehyde. (2-Naphthyl)methanol + NAD+ <=> 2-Naphthaldehyde + NADH + H+ (R06927, EC 1.1.1.1). Catalysed by S-(hydroxymethyl)glutathione dehydrogenase / alcohol dehydrogenase: A7K98_17570; acetaldehyde dehydrogenase / alcohol dehydrogenase: A7K98_10335; alcohol dehydrogenase, propanol-preferring: A7K98_05000.

Name of this pathway: Degradation of aromatic compounds - Tatumella citrea
KEGG pathway tci01220
Class: Pathway map

Microorganisms are known to be capable of degrading diverse chemical substances including man-made chemicals in the environment that are mostly aromatic compounds. This diagram illustrates combination patterns of reaction modules for biodegradation of aromatic compounds, consisting of three main types of ring dihydroxylation modules, followed by meta- or ortho-cleavage modules, together with an optional preprocessing module for converting methyl group to carboxyl group on the aromatic ring.
